EMBL GEMs Kurthia massiliensis JC30T: Transport, Inner Membrane
Organism: Kurthia massiliensis JC30T
77 reactions and 40 genes.
The model file names no subsystems; reactions are grouped by the subsystem or pathway that their identifiers have in BiGG, VMH, KEGG or MetaCyc, so a group may be only a fragment of its pathway.

reaction | equation | compartment | EC | gene rule | PMID
2AGPE120tipp: 2-Acyl-sn-glycero-3-phosphoethanolamine (n-C12:0) transporter via facilitated diffusion (periplasm) | 2-Acyl-sn-glycero-3-phosphoethanolamine (n-C12:0) [periplasm] → 2-Acyl-sn-glycero-3-phosphoethanolamine (n-C12:0) [cytosol] | several | - | - | -
2AGPE140tipp: 2-Acyl-sn-glycero-3-phosphoethanolamine (n-C14:0) transporter via facilitated diffusion (periplasm) | 2-Acyl-sn-glycero-3-phosphoethanolamine (n-C14:0) [periplasm] → 2-Acyl-sn-glycero-3-phosphoethanolamine (n-C14:0) [cytosol] | several | - | - | -
2AGPE141tipp: 2-Acyl-sn-glycero-3-phosphoethanolamine (n-C14:1) transporter via facilitated diffusion (periplasm) | 2-Acyl-sn-glycero-3-phosphoethanolamine (n-C14:1) [periplasm] → 2-Acyl-sn-glycero-3-phosphoethanolamine (n-C14:1) [cytosol] | several | - | - | -
2AGPE160tipp: 2-Acyl-sn-glycero-3-phosphoethanolamine (n-C16:0) transporter via facilitated diffusion (periplasm) | 2-Acyl-sn-glycero-3-phosphoethanolamine (n-C16:0) [periplasm] → 2-Acyl-sn-glycero-3-phosphoethanolamine (n-C16:0) [cytosol] | several | - | - | -
2AGPE161tipp: 2-Acyl-sn-glycero-3-phosphoethanolamine (n-C16:1) transporter via facilitated diffusion (periplasm) | 2-Acyl-sn-glycero-3-phosphoethanolamine (n-C16:1) [periplasm] → 2-Acyl-sn-glycero-3-phosphoethanolamine (n-C16:1) [cytosol] | several | - | - | -
2AGPE180tipp: 2-Acyl-sn-glycero-3-phosphoethanolamine (n-C18:0) transporter via facilitated diffusion (periplasm) | 2-Acyl-sn-glycero-3-phosphoethanolamine (n-C18:0) [periplasm] → 2-Acyl-sn-glycero-3-phosphoethanolamine (n-C18:0) [cytosol] | several | - | - | -
4HOXPACt2pp: 4 hydroxyphenylacetate transport in via proton symport periplasm | H+ [periplasm] + 4-Hydroxyphenylacetate [periplasm] → H+ [cytosol] + 4-Hydroxyphenylacetate [cytosol] | several | - | WP_010286289.1 | -
ADNt2pp: Adenosine transport in via proton symport (periplasm) | Adenosine [periplasm] + H+ [periplasm] ⇌ Adenosine [cytosol] + H+ [cytosol] | several | - | WP_010289187.1 | -
ARGabcpp: L-arginine transport via ABC system (periplasm) | ATP [cytosol] + H2O [cytosol] + L-Arginine [periplasm] → ADP [cytosol] + L-Arginine [cytosol] + H+ [cytosol] + Phosphate [cytosol] | several | 3.6.3.21 | WP_010287397.1 and WP_010287398.1 | -
ASPt2_2pp: Aspartate transport via proton symport (2 H) (periplasm) | L-Aspartate [periplasm] + 2 H+ [periplasm] → L-Aspartate [cytosol] + 2 H+ [cytosol] | several | - | WP_010287500.1 | -
ASPt2pp: L-aspartate transport in via proton symport (periplasm) | L-Aspartate [periplasm] + H+ [periplasm] → L-Aspartate [cytosol] + H+ [cytosol] | several | - | WP_010289072.1 or WP_010290485.1 | -
BTOHt2rpp: Butanol transport via proton symport (periplasm) | H+ [periplasm] + Butanol [periplasm] ⇌ H+ [cytosol] + Butanol [cytosol] | several | - | - | -
BUTSO3abcpp: Butanesulfonate transport via ABC system (periplasm) | ATP [cytosol] + H2O [cytosol] + Butanesulfonate [periplasm] → ADP [cytosol] + Butanesulfonate [cytosol] + H+ [cytosol] + Phosphate [cytosol] | several | - | WP_010289490.1 and WP_010289492.1 and WP_026022081.1 | -
BZt1pp: Benzoate transport in via proton symport (periplasm) | H+ [periplasm] + Benzoate [periplasm] → H+ [cytosol] + Benzoate [cytosol] | several | - | WP_010285897.1 | -
CATECHOLtpp: Catechol transport via diffusion   periplasm | Catechol [periplasm] ⇌ Catechol [cytosol] | several | - | - | -
CO2tpp: CO2 transporter via diffusion (periplasm) | CO2 [periplasm] ⇌ CO2 [cytosol] | several | - | none (spontaneous) | -
CRO4abcpp: Chromate transport via ABC system (periplasm) | ATP [cytosol] + H2O [cytosol] + Chromate [periplasm] → ADP [cytosol] + H+ [cytosol] + Phosphate [cytosol] + Chromate [cytosol] | several | - | WP_010285887.1 and WP_010285888.1 and WP_010285890.1 and WP_010285892.1 | -
CYSabc2pp: L-cysteine export via ABC system (cytoplasm to periplasm) | ATP [cytosol] + L-Cysteine [cytosol] + H2O [cytosol] → ADP [cytosol] + H+ [cytosol] + Phosphate [cytosol] + L-Cysteine [periplasm] | several | 3.6.3.21 | WP_010289574.1 and WP_084761514.1 | -
CYTDt2pp: Cytidine transport in via proton symport (periplasm) | Cytidine [periplasm] + H+ [periplasm] ⇌ Cytidine [cytosol] + H+ [cytosol] | several | - | WP_010289187.1 | -
DADNt2pp: Deoxyadenosine transport in via proton symport (periplasm) | Deoxyadenosine [periplasm] + H+ [periplasm] → Deoxyadenosine [cytosol] + H+ [cytosol] | several | - | WP_010289187.1 | -
DCYTt2pp: Deoxycytidine transport in via proton symport (periplasm) | Deoxycytidine [periplasm] + H+ [periplasm] → Deoxycytidine [cytosol] + H+ [cytosol] | several | - | WP_010289187.1 | -
DURIt2pp: Deoxyuridine transport in via proton symport (periplasm) | Deoxyuridine [periplasm] + H+ [periplasm] → Deoxyuridine [cytosol] + H+ [cytosol] | several | - | WP_010289187.1 | -
ETHSO3abcpp: Ethanesulfonate transport via ABC system (periplasm) | ATP [cytosol] + H2O [cytosol] + Ethanesulfonate [periplasm] → ADP [cytosol] + Ethanesulfonate [cytosol] + H+ [cytosol] + Phosphate [cytosol] | several | - | WP_010289490.1 and WP_010289492.1 and WP_026022081.1 | -
ETOHtrpp: Ethanol reversible transport via diffusion (periplasm) | Ethanol [periplasm] ⇌ Ethanol [cytosol] | several | - | none (spontaneous) | -
FACOAL40It2pp: Fatty-acid--CoA ligase (isobutanoate transport via vectoral Co-A coupling) | ATP [cytosol] + CoA [cytosol] + H+ [periplasm] + Isobutyrate [periplasm] → AMP [cytosol] + H+ [cytosol] + Diphosphate [cytosol] + Isobutyryl-CoA [cytosol] | several | - | WP_010286249.1 | -
FACOAL40t2pp: Fatty-acid--CoA ligase (butanoate transport via vectoral Co-A coupling) | ATP [cytosol] + CoA [cytosol] + Butyrate (n-C4:0) [periplasm] + H+ [periplasm] → AMP [cytosol] + Butanoyl-CoA [cytosol] + H+ [cytosol] + Diphosphate [cytosol] | several | - | WP_010286249.1 | -
FEENTERtpp: Enterochelin transport (secretion) | Enterochelin [cytosol] + H+ [periplasm] → H+ [cytosol] + Enterochelin [periplasm] | several | - | - | -
FUMt2_2pp: Fumarate transport via proton symport (2 H) (periplasm) | Fumarate [periplasm] + 2 H+ [periplasm] → Fumarate [cytosol] + 2 H+ [cytosol] | several | - | WP_010287500.1 | -
GLCNt2rpp: D-gluconate transport via proton symport, reversible (periplasm) | D-Gluconate [periplasm] + H+ [periplasm] ⇌ D-Gluconate [cytosol] + H+ [cytosol] | several | - | WP_010287579.1 or WP_010289728.1 | -
GLCt2pp: D-glucose transport in via proton symport (periplasm) | D-Glucose [periplasm] + H+ [periplasm] → D-Glucose [cytosol] + H+ [cytosol] | several | - | WP_010289992.1 | -
GLUt2rpp: L-glutamate transport via proton symport, reversible (periplasm) | L-Glutamate [periplasm] + H+ [periplasm] ⇌ L-Glutamate [cytosol] + H+ [cytosol] | several | - | WP_010289072.1 or WP_010290485.1 | -
GLYC3Pt6pp: Glycerol-3-phosphate : phosphate antiporter (periplasm) | Phosphate [cytosol] + Glycerol 3-phosphate [periplasm] → Glycerol 3-phosphate [cytosol] + Phosphate [periplasm] | several | - | - | -
GLYCtpp: Glycerol transport via channel (periplasm) | Glycerol [cytosol] ⇌ Glycerol [periplasm] | several | - | none (spontaneous) | -
H2Otpp: H2O transport via diffusion (periplasm) | H2O [periplasm] ⇌ H2O [cytosol] | several | - | WP_010288979.1 (can also be spontaneous) | -
H2tpp: Hydrogen transport diffusion (periplasm) | H2 [periplasm] ⇌ H2 [cytosol] | several | - | none (spontaneous) | -
HEXt2rpp: Hexanoate transport via proton symport, reversible (periplasm) | H+ [periplasm] + Hexanoate (n-C6:0) [periplasm] ⇌ H+ [cytosol] + Hexanoate (n-C6:0) [cytosol] | several | - | - | -
HISabcpp: L-histidine transport via ABC system (periplasm) | ATP [cytosol] + H2O [cytosol] + L-Histidine [periplasm] → ADP [cytosol] + H+ [cytosol] + L-Histidine [cytosol] + Phosphate [cytosol] | several | 3.6.3.21 | WP_010287397.1 and WP_010287398.1 | -
ISETACabcpp: Isethionate transport via ABC system (periplasm) | ATP [cytosol] + H2O [cytosol] + Isethionic acid [periplasm] → ADP [cytosol] + H+ [cytosol] + Isethionic acid [cytosol] + Phosphate [cytosol] | several | - | WP_010289490.1 and WP_010289492.1 and WP_026022081.1 | -
MALDt2_2pp: D-Malate transport via proton symport (2 H) (periplasm) | 2 H+ [periplasm] + D-Malate [periplasm] → 2 H+ [cytosol] + D-Malate [cytosol] | several | - | WP_010287500.1 | -
MALt2_2pp: Malate transport via proton symport (2 H) (periplasm) | 2 H+ [periplasm] + L-Malate [periplasm] → 2 H+ [cytosol] + L-Malate [cytosol] | several | - | WP_010287500.1 | -
MEOHtrpp: Methanol reversible transport via diffusion (periplasm) | Methanol [periplasm] ⇌ Methanol [cytosol] | several | - | none (spontaneous) | -
MSO3abcpp: Methanesulfonate transport via ABC system (periplasm) | ATP [cytosol] + H2O [cytosol] + Methanesulfonate [periplasm] → ADP [cytosol] + H+ [cytosol] + Methanesulfonate [cytosol] + Phosphate [cytosol] | several | - | WP_010289490.1 and WP_010289492.1 and WP_026022081.1 | -
OAAt2_2pp: Oxaloacetate transport via proton symport 2 H  periplasm | 2 H+ [periplasm] + Oxaloacetate [periplasm] → 2 H+ [cytosol] + Oxaloacetate [cytosol] | several | - | WP_010287500.1 | -
OROTt2_2pp: Orotate transport via proton symport (2 H) (periplasm) | 2 H+ [periplasm] + Orotate [periplasm] → 2 H+ [cytosol] + Orotate [cytosol] | several | - | WP_010287500.1 | -
OXFOt4pp: Oxalate:Formate antiporter (periplasm) | Formate [cytosol] + Oxalate [periplasm] ⇌ Oxalate [cytosol] + Formate [periplasm] | several | - | - | -
PA120abcpp: Phosphatidate transport via ABC system (n-C12:0, periplasm) | ATP [cytosol] + H2O [cytosol] + 1,2-didodecanoyl-sn-glycerol 3-phosphate [cytosol] → ADP [cytosol] + H+ [cytosol] + Phosphate [cytosol] + 1,2-didodecanoyl-sn-glycerol 3-phosphate [periplasm] | several | - | WP_010288559.1 or WP_010290844.1 | -
PA140abcpp: Phosphatidate transport via ABC system (n-C14:0, periplasm) | ATP [cytosol] + H2O [cytosol] + 1,2-ditetradecanoyl-sn-glycerol 3-phosphate [cytosol] → ADP [cytosol] + H+ [cytosol] + Phosphate [cytosol] + 1,2-ditetradecanoyl-sn-glycerol 3-phosphate [periplasm] | several | - | WP_010288559.1 or WP_010290844.1 | -
PA160abcpp: Phosphatidate transport via ABC system (n-C16:0, periplasm) | ATP [cytosol] + H2O [cytosol] + 1,2-dihexadecanoyl-sn-glycerol 3-phosphate [cytosol] → ADP [cytosol] + H+ [cytosol] + Phosphate [cytosol] + 1,2-dihexadecanoyl-sn-glycerol 3-phosphate [periplasm] | several | - | WP_010288559.1 or WP_010290844.1 | -
PA161abcpp: Phosphatidate transport via ABC system (n-C16:1, periplasm) | ATP [cytosol] + H2O [cytosol] + 1,2-dihexadec-9-enoyl-sn-glycerol 3-phosphate [cytosol] → ADP [cytosol] + H+ [cytosol] + Phosphate [cytosol] + 1,2-dihexadec-9-enoyl-sn-glycerol 3-phosphate [periplasm] | several | - | WP_010288559.1 or WP_010290844.1 | -
PA180abcpp: Phosphatidate transport via ABC system (n-C18:0, periplasm) | ATP [cytosol] + H2O [cytosol] + 1,2-dioctadecanoyl-sn-glycerol 3-phosphate [cytosol] → ADP [cytosol] + H+ [cytosol] + Phosphate [cytosol] + 1,2-dioctadecanoyl-sn-glycerol 3-phosphate [periplasm] | several | - | WP_010288559.1 or WP_010290844.1 | -
PA181abcpp: Phosphatidate transport via ABC system (n-C18:1, periplasm) | ATP [cytosol] + H2O [cytosol] + 1,2-dioctadec-11-enoyl-sn-glycerol 3-phosphate [cytosol] → ADP [cytosol] + H+ [cytosol] + Phosphate [cytosol] + 1,2-dioctadec-11-enoyl-sn-glycerol 3-phosphate [periplasm] | several | - | WP_010288559.1 or WP_010290844.1 | -
PE120abcpp: Phosphatidylethanolamine transport via ABC system (n-C12:0, periplasm) | ATP [cytosol] + H2O [cytosol] + Phosphatidylethanolamine (didodecanoyl, n-C12:0) [cytosol] → ADP [cytosol] + H+ [cytosol] + Phosphate [cytosol] + Phosphatidylethanolamine (didodecanoyl, n-C12:0) [periplasm] | several | - | WP_010288559.1 or WP_010290844.1 | -
PE140abcpp: Phosphatidylethanolamine transport via ABC system (n-C14:0, periplasm) | ATP [cytosol] + H2O [cytosol] + Phosphatidylethanolamine (ditetradecanoyl, n-C14:0) [cytosol] → ADP [cytosol] + H+ [cytosol] + Phosphate [cytosol] + Phosphatidylethanolamine (ditetradecanoyl, n-C14:0) [periplasm] | several | - | WP_010288559.1 or WP_010290844.1 | -
PE141abcpp: Phosphatidylethanolamine transport via ABC system (n-C14:1, periplasm) | ATP [cytosol] + H2O [cytosol] + Phosphatidylethanolamine (ditetradec-7-enoyl, n-C14:1) [cytosol] → ADP [cytosol] + H+ [cytosol] + Phosphate [cytosol] + Phosphatidylethanolamine (ditetradec-7-enoyl, n-C14:1) [periplasm] | several | - | WP_010288559.1 or WP_010290844.1 | -
PE160abcpp: Phosphatidylethanolamine transport via ABC system (n-C16:0, periplasm) | ATP [cytosol] + H2O [cytosol] + Phosphatidylethanolamine (dihexadecanoyl, n-C16:0) [cytosol] → ADP [cytosol] + H+ [cytosol] + Phosphate [cytosol] + Phosphatidylethanolamine (dihexadecanoyl, n-C16:0) [periplasm] | several | - | WP_010288559.1 or WP_010290844.1 | -
PE161abcpp: Phosphatidylethanolamine transport via ABC system (n-C16:1, periplasm) | ATP [cytosol] + H2O [cytosol] + Phosphatidylethanolamine (dihexadec-9enoyl, n-C16:1) [cytosol] → ADP [cytosol] + H+ [cytosol] + Phosphate [cytosol] + Phosphatidylethanolamine (dihexadec-9enoyl, n-C16:1) [periplasm] | several | - | WP_010288559.1 or WP_010290844.1 | -
PE180abcpp: Phosphatidylethanolamine transport via ABC system (n-C18:0, periplasm) | ATP [cytosol] + H2O [cytosol] + Phosphatidylethanolamine (dioctadecanoyl, n-C18:0) [cytosol] → ADP [cytosol] + H+ [cytosol] + Phosphate [cytosol] + Phosphatidylethanolamine (dioctadecanoyl, n-C18:0) [periplasm] | several | - | WP_010288559.1 or WP_010290844.1 | -
PHEMEabcpp: Protoheme transport via ABC system (periplasm) | ATP [cytosol] + H2O [cytosol] + Protoheme [cytosol] → ADP [cytosol] + H+ [cytosol] + Phosphate [cytosol] + Protoheme [periplasm] | several | 3.6.3.41 | WP_010288101.1 and WP_010288103.1 and WP_010288111.1 | -
PNTOt4pp: Pantothenate sodium symporter (periplasm) | Sodium [periplasm] + (R)-Pantothenate [periplasm] → Sodium [cytosol] + (R)-Pantothenate [cytosol] | several | - | WP_010288615.1 | -
PPAt4pp: Na+/Propionate symporter (periplasm) | Sodium [periplasm] + Propionate (n-C3:0) [periplasm] → Sodium [cytosol] + Propionate (n-C3:0) [cytosol] | several | - | - | -
SERt4pp: L-serine via sodium symport (periplasm) | Sodium [periplasm] + L-Serine [periplasm] → Sodium [cytosol] + L-Serine [cytosol] | several | - | WP_010289729.1 | -
SKMt2pp: Shikimate transport in via proton symport (periplasm) | H+ [periplasm] + Shikimate [periplasm] → H+ [cytosol] + Shikimate [cytosol] | several | - | WP_010288736.1 | -
SO3abcpp: Sulfite transport via ABC system (periplasm) | ATP [cytosol] + H2O [cytosol] + Sulfite [periplasm] → ADP [cytosol] + H+ [cytosol] + Phosphate [cytosol] + Sulfite [cytosol] | several | - | WP_010285887.1 and WP_010285888.1 and WP_010285890.1 and WP_010285892.1 | -
SULFACabcpp: Sulfoacetate transport via ABC system (periplasm) | ATP [cytosol] + H2O [cytosol] + Sulfoacetate [periplasm] → ADP [cytosol] + H+ [cytosol] + Phosphate [cytosol] + Sulfoacetate [cytosol] | several | - | WP_010289490.1 and WP_010289492.1 and WP_026022081.1 | -
TAURabcpp: Taurine transport via ABC system (periplasm) | ATP [cytosol] + H2O [cytosol] + Taurine [periplasm] → ADP [cytosol] + H+ [cytosol] + Phosphate [cytosol] + Taurine [cytosol] | several | 3.6.3.36 | WP_010289490.1 and WP_010289492.1 and WP_026022081.1 | -
THMDt2pp: Thymidine transport in via proton symport (periplasm) | H+ [periplasm] + Thymidine [periplasm] ⇌ H+ [cytosol] + Thymidine [cytosol] | several | - | WP_010289187.1 | -
THRt4pp: L-threonine  via sodium symport (periplasm) | Sodium [periplasm] + L-Threonine [periplasm] → Sodium [cytosol] + L-Threonine [cytosol] | several | - | WP_010289729.1 | -
URIt2pp: Uridine transport in via proton symport (periplasm) | H+ [periplasm] + Uridine [periplasm] ⇌ H+ [cytosol] + Uridine [cytosol] | several | - | WP_010289187.1 | -
DARBt2rpp: D-arabinose transport via proton symport (periplasm) | H+ [periplasm] + D Arabinose [periplasm] → H+ [cytosol] + D Arabinose [cytosol] | several | - | - | -
DARBt3ipp: D-arabinose transport via proton antiport (periplasm) | H+ [periplasm] + D Arabinose [cytosol] → H+ [cytosol] + D Arabinose [periplasm] | several | - | WP_010288545.1 | -
GTHRDabc2pp: Glutathione export via ABC system (cytoplasm to periplasm) | ATP [cytosol] + Reduced glutathione [cytosol] + H2O [cytosol] → ADP [cytosol] + H+ [cytosol] + Phosphate [cytosol] + Reduced glutathione [periplasm] | several | - | WP_010290332.1 or (WP_010289574.1 and WP_084761514.1) | -
GTHRDabcpp: Reduced glutathione via ABC system (periplasm) | ATP [cytosol] + H2O [cytosol] + Reduced glutathione [periplasm] → ADP [cytosol] + Reduced glutathione [cytosol] + H+ [cytosol] + Phosphate [cytosol] | several | - | (WP_010288521.1 and WP_010288522.1 and WP_010288523.1 and WP_010290297.1) or (WP_010288521.1 and WP_010288522.1 and WP_010288524.1 and WP_010290291.1) | -
LYSabcpp: L-lysine transport via ABC system (periplasm) | ATP [cytosol] + H2O [cytosol] + L-Lysine [periplasm] → ADP [cytosol] + H+ [cytosol] + L-Lysine [cytosol] + Phosphate [cytosol] | several | 3.6.3.21 | WP_010287397.1 and WP_010287398.1 | -
LYSt3pp: L-lysine transport out via proton antiport (cytoplasm to periplasm) | L-Lysine [cytosol] + H+ [periplasm] → H+ [cytosol] + L-Lysine [periplasm] | several | - | WP_010286925.1 | -
LYSt2pp: L-lysine transport in via proton symport (periplasm) | H+ [periplasm] + L-Lysine [periplasm] → H+ [cytosol] + L-Lysine [cytosol] | several | - | WP_010290951.1 | -
SUCCt2_2pp: Succinate transport via proton symport (2 H) (periplasm) | 2 H+ [periplasm] + Succinate [periplasm] → 2 H+ [cytosol] + Succinate [cytosol] | several | - | WP_010287500.1 | -
SUCCt3pp: Succinate transport out via proton antiport (periplasm) | Succinate [cytosol] + H+ [periplasm] → H+ [cytosol] + Succinate [periplasm] | several | - | - | -